One carbon pool by folate in Gardnerella vaginalis
Subsystem of 2702.514 (emmamglass/bacterialvaginosis_interactions), a genome-scale metabolic model of Gardnerella vaginalis. It holds 14 reactions and 9 genes.
The model file names no subsystems; reactions are grouped by the subsystem or pathway that their identifiers have in BiGG, VMH, KEGG or MetaCyc, so a group may be only a fragment of its pathway.
Identifiers like lpil:LIP_0154 are KEGG genes, often of other species, which seem to stand in for this genome's matching genes.

1. 5-Formyltetrahydrofolate Cyclo-Ligase, EC 6.3.3.2
   5-Formyltetrahydrofolate + ATP → Phosphate + 5-10-Methenyltetrahydrofolate + ADP  (cytosol)
   Genes: lpil:LIP_0154

2. N2-Formyl-N1-(5-phospho-D-ribosyl)glycinamide formyltransferase, EC 2.1.2.2
   N-Formyl-GAR + 2 H+ + Tetrahydrofolate ⇌ GAR + H2O + 5-10-Methenyltetrahydrofolate  (cytosol)
   Genes: gvh:HMPREF9231_0696

3. Methenyltetrahydrofolate Cyclohydrolase, EC 3.5.4.9
   H+ + 10-Formyltetrahydrofolate ⇌ H2O + 5-10-Methenyltetrahydrofolate  (cytosol)
   Genes: gvg:HMPREF0421_20985

4. Methylenetetrahydrofolate Dehydrogenase (Nadp+), EC 1.5.1.5
   NADPH + 5-10-Methenyltetrahydrofolate ⇌ NADP + 5-10-Methylenetetrahydrofolate  (cytosol)
   Genes: gvg:HMPREF0421_20985

5. 5-Methyltetrahydrofolate:Nad+ Oxidoreductase, EC 1.5.1.20
   5-10-Methylenetetrahydrofolate + NADH + H+ ⇌ 5-Methyltetrahydrofolate + NAD  (cytosol)
   Genes: gvh:HMPREF9231_0818

6. 5,10-methylenetetrahydrofolate reductase (FADH)-(NADP), EC 1.5.1.20
   NADPH + H+ + 5-10-Methylenetetrahydrofolate ⇌ NADP + 5-Methyltetrahydrofolate  (cytosol)
   Genes: gvh:HMPREF9231_0818

7. Formate--Tetrahydrofolate Ligase, EC 6.3.4.3
   Formate + Tetrahydrofolate + ATP ⇌ 10-Formyltetrahydrofolate + ADP + Phosphate  (cytosol)
   Genes: gvg:HMPREF0421_20275

8. 10-Formyltetrahydrofolate:L-methionyl-tRNA N-formyltransferase, EC 2.1.2.9
   L-Methionyl-tRNA + 10-Formyltetrahydrofolate ⇌ N-Formylmethionyl-tRNA + H+ + Tetrahydrofolate  (cytosol)
   Genes: thep:DYI95_004580 or gvh:HMPREF9231_0777 or tmr:Tmar_0918

9. 5,6,7,8-Tetrahydrofolate:Nadp+ Oxidoreductase, EC 1.5.1.3
   Folate + 2 NADPH + 2 H+ ⇌ 2 NADP + Tetrahydrofolate  (cytosol)
   Genes: gvg:HMPREF0421_20548

10. 5,6,7,8-tetrahydrofolate:NADP+ oxidoreductase, EC 1.5.1.3
   NADP + Tetrahydrofolate ⇌ NADPH + H+ + Dihydrofolate  (cytosol)
   Genes: gvg:HMPREF0421_20548

11. Dihydrofolate:NAD+ oxidoreductase, EC 1.5.1.3
   Dihydrofolate + NAD ⇌ NADH + H+ + Folate  (cytosol)
   Genes: gvg:HMPREF0421_20548

12. 5,6,7,8-Tetrahydrofolate:NAD+ oxidoreductase, EC 1.5.1.3
   2 NAD + Tetrahydrofolate ⇌ 2 NADH + 2 H+ + Folate  (cytosol)
   Genes: gvg:HMPREF0421_20548

13. Dihydrofolate:NADP+ oxidoreductase, EC 1.5.1.3
   NADP + Dihydrofolate ⇌ NADPH + H+ + Folate  (cytosol)
   Genes: gvg:HMPREF0421_20548

14. 5,6,7,8-Tetrahydrofolate:NAD+ oxidoreductase, EC 1.5.1.3
   NADH + H+ + Dihydrofolate ⇌ NAD + Tetrahydrofolate  (cytosol)
   Genes: gvg:HMPREF0421_20548